28129.60 (emmamglass/PATHGENN): Biotin metabolism
Organism: Prevotella denticola
3 reactions and 2 genes.
The model file names no subsystems; reactions are grouped by the subsystem or pathway that their identifiers have in BiGG, VMH, KEGG or MetaCyc, so a group may be only a fragment of its pathway.
The model names genes by KEGG entries, such as pdn:HMPREF9137_0219. These are probably homologs, not this organism's own genes.

- BIOT + ATP => Biotinyl-5-AMP + PPi in the cytosol. Biotin:CoA ligase (AMP-forming) (EC 6.2.1.11, 6.3.4.10, 6.3.4.11), encoded by pdn:HMPREF9137_0219.
- Apo-[carboxylase] + Biotinyl-5-AMP <=> Holo-[carboxylase] + AMP + 2 H+ in the cytosol. Biotinyl-5'-AMP:apo-[carboxylase] ligase (AMP-forming) (EC 6.3.4.10, 6.3.4.11, 6.3.4.15), encoded by pdn:HMPREF9137_0219.
- Pimeloyl-CoA + L-Alanine + H+ <=> 8-Amino-7-oxononanoate + CoA + CO2 in the cytosol. 6-Carboxyhexanoyl-Coa:L-Alanine C-Carboxyhexanoyltransferase (Decarboxylating) (EC 2.3.1.47), encoded by pdn:HMPREF9137_1409.